A KEGG organism pathway
Organism: Bacillus mojavensis (Prokaryotes > Bacteria > Bacilli > Bacillus) (part 1 of 3)
Genes are placed on KEGG's reference pathway by orthology. The organism may not use every step.

Reaction sequence 1:
1) Pyruvate <=> (S)-2-Acetolactate. (S)-2-Acetolactate + CO2 <=> 2 Pyruvate (R00226, EC 2.2.1.6). Catalysed by acetolactate synthase I/II/III large subunit: ilvB (HC660_26330), alsS (HC660_34940); acetolactate synthase I/III small subunit: ilvH (HC660_26320).
2) (S)-2-Acetolactate <=> 3-Hydroxy-3-methyl-2-oxobutanoic acid (R05071, EC 1.1.1.86). Catalysed by ketol-acid reductoisomerase: ilvC (HC660_26310).
3) 3-Hydroxy-3-methyl-2-oxobutanoic acid <=> (R)-2,3-Dihydroxy-3-methylbutanoate. (R)-2,3-Dihydroxy-3-methylbutanoate + NADP+ <=> 3-Hydroxy-3-methyl-2-oxobutanoic acid + NADPH + H+ (R04440, EC 1.1.1.86). Catalysed by ketol-acid reductoisomerase: ilvC.
  Alternative to steps 2-3: (S)-2-Acetolactate => (R)-2,3-Dihydroxy-3-methylbutanoate. (R)-2,3-Dihydroxy-3-methylbutanoate + NADP+ <=> (S)-2-Acetolactate + NADPH + H+ (R04439, EC 1.1.1.86). Catalysed by ketol-acid reductoisomerase: ilvC.
4) (R)-2,3-Dihydroxy-3-methylbutanoate <=> 3-Methyl-2-oxobutanoic acid. (R)-2,3-Dihydroxy-3-methylbutanoate <=> 3-Methyl-2-oxobutanoic acid + H2O (R04441, EC 4.2.1.9). Catalysed by dihydroxy-acid dehydratase: ilvD (HC660_20660).
5) 3-Methyl-2-oxobutanoic acid <=> L-Valine. L-Valine + 2-Oxoglutarate <=> 3-Methyl-2-oxobutanoic acid + L-Glutamate (R01214, EC 2.6.1.42). Catalysed by branched-chain amino acid aminotransferase: ilvE (HC660_02740), ilvK (HC660_37670).
6) New starting compound: 2-Oxobutanoate <=> (S)-2-Aceto-2-hydroxybutanoate. Pyruvate + 2-Oxobutanoate <=> (S)-2-Aceto-2-hydroxybutanoate + CO2 (R08648, EC 2.2.1.6). Catalysed by acetolactate synthase I/II/III large subunit: ilvB, alsS; acetolactate synthase I/III small subunit: ilvH.
7) (S)-2-Aceto-2-hydroxybutanoate <=> (R)-3-Hydroxy-3-methyl-2-oxopentanoate (R05069, EC 1.1.1.86). Catalysed by ketol-acid reductoisomerase: ilvC.
8) (R)-3-Hydroxy-3-methyl-2-oxopentanoate <=> (R)-2,3-Dihydroxy-3-methylpentanoate. (R)-2,3-Dihydroxy-3-methylpentanoate + NADP+ <=> (R)-3-Hydroxy-3-methyl-2-oxopentanoate + NADPH + H+ (R05068, EC 1.1.1.86). Catalysed by ketol-acid reductoisomerase: ilvC.
9) (R)-2,3-Dihydroxy-3-methylpentanoate <=> (S)-3-Methyl-2-oxopentanoic acid. (R)-2,3-Dihydroxy-3-methylpentanoate <=> (S)-3-Methyl-2-oxopentanoic acid + H2O (R05070, EC 4.2.1.9). Catalysed by dihydroxy-acid dehydratase: ilvD.
10) (S)-3-Methyl-2-oxopentanoic acid <=> L-Isoleucine. L-Isoleucine + 2-Oxoglutarate <=> (S)-3-Methyl-2-oxopentanoic acid + L-Glutamate (R02199, EC 2.6.1.42). Catalysed by branched-chain amino acid aminotransferase: ilvE, ilvK.

Reaction sequence 2:
1) 5-Phospho-alpha-D-ribose 1-diphosphate <=> 1-(5-Phospho-D-ribosyl)-ATP. 1-(5-Phospho-D-ribosyl)-ATP + Diphosphate <=> ATP + 5-Phospho-alpha-D-ribose 1-diphosphate (R01071, EC 2.4.2.17). Catalysed by ATP phosphoribosyltransferase: hisG (HC660_33770); ATP phosphoribosyltransferase regulatory subunit: hisZ (HC660_33780).
2) 1-(5-Phospho-D-ribosyl)-ATP <=> Phosphoribosyl-AMP. 1-(5-Phospho-D-ribosyl)-ATP + H2O <=> Phosphoribosyl-AMP + Diphosphate (R04035, EC 3.6.1.31). Catalysed by phosphoribosyl-AMP cyclohydrolase / phosphoribosyl-ATP pyrophosphohydrolase: hisIE (HC660_33710).
3) Phosphoribosyl-AMP <=> 5-(5-Phospho-D-ribosylaminoformimino)-1-(5-phosphoribosyl)-imidazole-4-carboxamide. Phosphoribosyl-AMP + H2O <=> 5-(5-Phospho-D-ribosylaminoformimino)-1-(5-phosphoribosyl)-imidazole-4-carboxamide (R04037, EC 3.5.4.19). Catalysed by phosphoribosyl-AMP cyclohydrolase / phosphoribosyl-ATP pyrophosphohydrolase: hisIE.
4) 5-(5-Phospho-D-ribosylaminoformimino)-1-(5-phosphoribosyl)-imidazole-4-carboxamide <=> N-(5'-Phospho-D-1'-ribulosylformimino)-5-amino-1-(5''-phospho-D-ribosyl)-4-imidazolecarboxamide (R04640, EC 5.3.1.16). Catalysed by phosphoribosylformimino-5-aminoimidazole carboxamide ribotide isomerase: hisA (HC660_33730).
5) N-(5'-Phospho-D-1'-ribulosylformimino)-5-amino-1-(5''-phospho-D-ribosyl)-4-imidazolecarboxamide <=> D-erythro-1-(Imidazol-4-yl)glycerol 3-phosphate. N-(5'-Phospho-D-1'-ribulosylformimino)-5-amino-1-(5''-phospho-D-ribosyl)-4-imidazolecarboxamide + L-Glutamine <=> D-erythro-1-(Imidazol-4-yl)glycerol 3-phosphate + 1-(5'-Phosphoribosyl)-5-amino-4-imidazolecarboxamide + L-Glutamate (R04558, EC 4.3.2.10). Catalysed by imidazole glycerol-phosphate synthase subunit HisF: hisF (HC660_33720); imidazole glycerol-phosphate synthase subunit HisH: hisH (HC660_33740).
6) D-erythro-1-(Imidazol-4-yl)glycerol 3-phosphate <=> 3-(Imidazol-4-yl)-2-oxopropyl phosphate. D-erythro-1-(Imidazol-4-yl)glycerol 3-phosphate <=> 3-(Imidazol-4-yl)-2-oxopropyl phosphate + H2O (R03457, EC 4.2.1.19). Catalysed by imidazoleglycerol-phosphate dehydratase: hisB (HC660_33750).
7) 3-(Imidazol-4-yl)-2-oxopropyl phosphate <=> L-Histidinol phosphate. L-Histidinol phosphate + 2-Oxoglutarate <=> 3-(Imidazol-4-yl)-2-oxopropyl phosphate + L-Glutamate (R03243, EC 2.6.1.9). Catalysed by histidinol-phosphate aminotransferase: hisC (HC660_21420).
8) L-Histidinol phosphate <=> L-Histidinol. L-Histidinol phosphate + H2O <=> L-Histidinol + Orthophosphate (R03013, EC 3.1.3.15). Catalysed by histidinol-phosphatase (PHP family): hisK (HC660_28280).
9) L-Histidinol <=> L-Histidinal. L-Histidinol + NAD+ <=> L-Histidinal + NADH + H+ (R03012, EC 1.1.1.23). Catalysed by histidinol dehydrogenase: hisD (HC660_33760).
10) L-Histidinal <=> L-Histidine. L-Histidinal + H2O + NAD+ <=> L-Histidine + NADH + H+ (R01163, EC 1.1.1.23). Catalysed by histidinol dehydrogenase: hisD.

Reaction sequence 3:
1) GTP <=> 2,5-Diamino-6-(5-phospho-D-ribosylamino)pyrimidin-4(3H)-one. GTP + 4 H2O <=> Formate + 2,5-Diamino-6-(5-phospho-D-ribosylamino)pyrimidin-4(3H)-one + 2 Orthophosphate (R00425, EC 3.5.4.25). Catalysed by 3,4-dihydroxy 2-butanone 4-phosphate synthase / GTP cyclohydrolase II: ribBA (HC660_22060).
2) 2,5-Diamino-6-(5-phospho-D-ribosylamino)pyrimidin-4(3H)-one <=> 5-Amino-6-(5'-phosphoribosylamino)uracil. 2,5-Diamino-6-(5-phospho-D-ribosylamino)pyrimidin-4(3H)-one + H2O <=> 5-Amino-6-(5'-phosphoribosylamino)uracil + Ammonia (R03459, EC 3.5.4.26). Catalysed by diaminohydroxyphosphoribosylaminopyrimidine deaminase / 5-amino-6-(5-phosphoribosylamino)uracil reductase: ribD (HC660_22080).
3) 5-Amino-6-(5'-phosphoribosylamino)uracil <=> 5-Amino-6-(5'-phospho-D-ribitylamino)uracil. 5-Amino-6-(5'-phospho-D-ribitylamino)uracil + NADP+ <=> 5-Amino-6-(5'-phosphoribosylamino)uracil + NADPH + H+ (R03458, EC 1.1.1.193). Catalysed by diaminohydroxyphosphoribosylaminopyrimidine deaminase / 5-amino-6-(5-phosphoribosylamino)uracil reductase: ribD.
4) 5-Amino-6-(5'-phospho-D-ribitylamino)uracil <=> 5-Amino-6-(1-D-ribitylamino)uracil. 5-Amino-6-(5'-phospho-D-ribitylamino)uracil + H2O <=> 5-Amino-6-(1-D-ribitylamino)uracil + Orthophosphate (R07280, EC 3.1.3.104). Catalysed by 5-amino-6-(5-phospho-D-ribitylamino)uracil phosphatase: ribZ (HC660_04470), ribZC (HC660_11700), ribZB (HC660_34780).
5) New starting compound: D-Ribulose 5-phosphate <=> L-3,4-Dihydroxybutan-2-one 4-phosphate. D-Ribulose 5-phosphate <=> L-3,4-Dihydroxybutan-2-one 4-phosphate + Formate (R07281, EC 4.1.99.12). Catalysed by 3,4-dihydroxy 2-butanone 4-phosphate synthase / GTP cyclohydrolase II: ribBA.
6) 5-Amino-6-(1-D-ribitylamino)uracil + L-3,4-Dihydroxybutan-2-one 4-phosphate <=> 6,7-Dimethyl-8-(D-ribityl)lumazine. 5-Amino-6-(1-D-ribitylamino)uracil + L-3,4-Dihydroxybutan-2-one 4-phosphate <=> 6,7-Dimethyl-8-(D-ribityl)lumazine + 2 H2O + Orthophosphate (R04457, EC 2.5.1.78). Catalysed by 6,7-dimethyl-8-ribityllumazine synthase: ribH (HC660_22050).
7) 6,7-Dimethyl-8-(D-ribityl)lumazine <=> Riboflavin. 2 6,7-Dimethyl-8-(D-ribityl)lumazine <=> Riboflavin + 5-Amino-6-(1-D-ribitylamino)uracil (R00066, EC 2.5.1.9). Catalysed by riboflavin synthase: ribE (HC660_22070).
8) Riboflavin <=> FMN. ATP + Riboflavin <=> ADP + FMN (R00549, EC 2.7.1.26). Catalysed by riboflavin kinase / FMN adenylyltransferase: ribR (HC660_17320).
9) FMN <=> FAD. ATP + FMN <=> Diphosphate + FAD (R00161, EC 2.7.7.2). Catalysed by riboflavin kinase / FMN adenylyltransferase: ribR.

Reaction sequence 4:
1) Chorismate <=> Isochorismate (R01717, EC 5.4.4.2). Catalysed by isochorismate synthase: dhbC (HC660_30840); menaquinone-specific isochorismate synthase: menF (HC660_29470).
2) Isochorismate <=> 2-Succinyl-5-enolpyruvyl-6-hydroxy-3-cyclohexene-1-carboxylate. Isochorismate + 2-Oxoglutarate <=> 2-Succinyl-5-enolpyruvyl-6-hydroxy-3-cyclohexene-1-carboxylate + CO2 (R08165, EC 2.2.1.9). Catalysed by 2-succinyl-5-enolpyruvyl-6-hydroxy-3-cyclohexene-1-carboxylate synthase: menD (HC660_29460).
3) 2-Succinyl-5-enolpyruvyl-6-hydroxy-3-cyclohexene-1-carboxylate <=> (1R,6R)-6-Hydroxy-2-succinylcyclohexa-2,4-diene-1-carboxylate. 2-Succinyl-5-enolpyruvyl-6-hydroxy-3-cyclohexene-1-carboxylate <=> (1R,6R)-6-Hydroxy-2-succinylcyclohexa-2,4-diene-1-carboxylate + Pyruvate (R08166, EC 4.2.99.20). Catalysed by 2-succinyl-6-hydroxy-2,4-cyclohexadiene-1-carboxylate synthase: menH (HC660_29450).
4) (1R,6R)-6-Hydroxy-2-succinylcyclohexa-2,4-diene-1-carboxylate <=> 2-Succinylbenzoate. 2-Succinylbenzoate + H2O <=> (1R,6R)-6-Hydroxy-2-succinylcyclohexa-2,4-diene-1-carboxylate (R04031, EC 4.2.1.113). Catalysed by o-succinylbenzoate synthase: menC (HC660_29420).
5) 2-Succinylbenzoate <=> 2-Succinylbenzoyl-CoA. ATP + 2-Succinylbenzoate + CoA <=> AMP + Diphosphate + 2-Succinylbenzoyl-CoA (R04030, EC 6.2.1.26). Catalysed by o-succinylbenzoate---CoA ligase: menE (HC660_29430).
6) 2-Succinylbenzoyl-CoA <=> 1,4-Dihydroxy-2-naphthoyl-CoA. 2-Succinylbenzoyl-CoA <=> 1,4-Dihydroxy-2-naphthoyl-CoA + H2O (R07263, EC 4.1.3.36). Catalysed by naphthoate synthase: menB (HC660_29440).
7) 1,4-Dihydroxy-2-naphthoyl-CoA <=> 1,4-Dihydroxy-2-naphthoate. 1,4-Dihydroxy-2-naphthoyl-CoA + H2O <=> 1,4-Dihydroxy-2-naphthoate + CoA (R07262, EC 3.1.2.28). Catalysed by 1,4-dihydroxy-2-naphthoyl-CoA hydrolase: yuxO (HC660_30540).
8) 1,4-Dihydroxy-2-naphthoate + all-trans-Polyprenyl diphosphate <=> Demethylmenaquinol. all-trans-Polyprenyl diphosphate + 1,4-Dihydroxy-2-naphthoate <=> Demethylmenaquinol + Diphosphate + CO2 (R10757, EC 2.5.1.74). Catalysed by 1,4-dihydroxy-2-naphthoate polyprenyltransferase: menA (HC660_37610).
9) Demethylmenaquinol <=> Menaquinol. Demethylmenaquinol + S-Adenosyl-L-methionine <=> Menaquinol + S-Adenosyl-L-homocysteine (R09736, EC 2.1.1.163). Catalysed by demethylmenaquinone methyltransferase / 2-methoxy-6-polyprenyl-1,4-benzoquinol methylase: menG (HC660_21550).

Reaction sequence 5:
1) L-Glutamyl-tRNA(Glu) <=> (S)-4-Amino-5-oxopentanoate. L-Glutamyl-tRNA(Glu) + NADPH + H+ <=> (S)-4-Amino-5-oxopentanoate + tRNA(Glu) + NADP+ (R04109, EC 1.2.1.70). Catalysed by glutamyl-tRNA reductase: hemA (HC660_26190).
2) (S)-4-Amino-5-oxopentanoate <=> 5-Aminolevulinate. 5-Aminolevulinate <=> (S)-4-Amino-5-oxopentanoate (R02272, EC 5.4.3.8). Catalysed by glutamate-1-semialdehyde 2,1-aminomutase: gsaB (HC660_09040), hemL (HC660_26140).
3) 5-Aminolevulinate <=> Porphobilinogen. 2 5-Aminolevulinate <=> Porphobilinogen + 2 H2O (R00036, EC 4.2.1.24). Catalysed by porphobilinogen synthase: hemB (HC660_26150).
4) Porphobilinogen <=> Hydroxymethylbilane. 4 Porphobilinogen + H2O <=> Hydroxymethylbilane + 4 Ammonia (R00084, EC 2.5.1.61). Catalysed by hydroxymethylbilane synthase: hemC (HC660_26170).
5) Hydroxymethylbilane <=> Uroporphyrinogen III. Hydroxymethylbilane <=> Uroporphyrinogen III + H2O (R03165, EC 4.2.1.75). Catalysed by uroporphyrinogen-III synthase: yjjA (HC660_12850), hemD (HC660_26160); uroporphyrinogen III methyltransferase / synthase: nasF (HC660_03650).
6) Uroporphyrinogen III <=> Precorrin 2. 2 S-Adenosyl-L-methionine + Uroporphyrinogen III <=> 2 S-Adenosyl-L-homocysteine + Precorrin 2 (R03194, EC 2.1.1.107). Catalysed by uroporphyrin-III C-methyltransferase: sumT (HC660_16260); uroporphyrinogen III methyltransferase / synthase: nasF.
7) Precorrin 2 <=> Sirohydrochlorin. Precorrin 2 + NAD+ <=> Sirohydrochlorin + NADH + H+ (R03947, EC 1.3.1.76). Catalysed by precorrin-2 dehydrogenase: sirC (HC660_16280).
8) Sirohydrochlorin <=> Siroheme. Siroheme + 2 H+ <=> Fe2+ + Sirohydrochlorin (R02864, EC 4.99.1.4). Catalysed by sirohydrochlorin ferrochelatase: sirB (HC660_16270).

Reaction sequence 6:
1) Phosphoenolpyruvate + D-Erythrose 4-phosphate <=> 2-Dehydro-3-deoxy-D-arabino-heptonate 7-phosphate. Phosphoenolpyruvate + D-Erythrose 4-phosphate + H2O <=> 2-Dehydro-3-deoxy-D-arabino-heptonate 7-phosphate + Orthophosphate (R01826, EC 2.5.1.54). Catalysed by 3-deoxy-7-phosphoheptulonate synthase / chorismate mutase: aroX (HC660_28420).
2) 2-Dehydro-3-deoxy-D-arabino-heptonate 7-phosphate <=> 3-Dehydroquinate. 2-Dehydro-3-deoxy-D-arabino-heptonate 7-phosphate <=> 3-Dehydroquinate + Orthophosphate (R03083, EC 4.2.3.4). Catalysed by 3-dehydroquinate synthase: aroB (HC660_21500).
3) 3-Dehydroquinate <=> 3-Dehydroshikimate. 3-Dehydroquinate <=> 3-Dehydroshikimate + H2O (R03084, EC 4.2.1.10). Catalysed by 3-dehydroquinate dehydratase I: aroC (HC660_21880); 3-dehydroquinate dehydratase II: yqhS (HC660_23270).
4) 3-Dehydroshikimate <=> Shikimate. Shikimate + NADP+ <=> 3-Dehydroshikimate + NADPH + H+ (R02413, EC 1.1.1.25). Catalysed by shikimate dehydrogenase: aroE (HC660_24470).
5) Shikimate <=> Shikimate 3-phosphate. ATP + Shikimate <=> ADP + Shikimate 3-phosphate (R02412, EC 2.7.1.71). Catalysed by shikimate kinase: aroK (HC660_03520).
6) Shikimate 3-phosphate <=> 5-O-(1-Carboxyvinyl)-3-phosphoshikimate. Phosphoenolpyruvate + Shikimate 3-phosphate <=> Orthophosphate + 5-O-(1-Carboxyvinyl)-3-phosphoshikimate (R03460, EC 2.5.1.19). Catalysed by 3-phosphoshikimate 1-carboxyvinyltransferase: aroA (HC660_21400).
7) 5-O-(1-Carboxyvinyl)-3-phosphoshikimate <=> Chorismate. 5-O-(1-Carboxyvinyl)-3-phosphoshikimate <=> Chorismate + Orthophosphate (R01714, EC 4.2.3.5). Catalysed by chorismate synthase: aroF (HC660_21510).

Reaction sequence 7:
1) L-Aspartate <=> 4-Phospho-L-aspartate. ATP + L-Aspartate <=> ADP + 4-Phospho-L-aspartate (R00480, EC 2.7.2.4). Catalysed by aspartate kinase: thrD (HC660_04210), dapG (HC660_17410), lysC (HC660_27250).
2) 4-Phospho-L-aspartate <=> L-Aspartate 4-semialdehyde. L-Aspartate 4-semialdehyde + Orthophosphate + NADP+ <=> 4-Phospho-L-aspartate + NADPH + H+ (R02291, EC 1.2.1.11). Catalysed by aspartate-semialdehyde dehydrogenase: asd (HC660_17400).
3) L-Aspartate 4-semialdehyde <=> L-Homoserine. L-Homoserine + NAD+ <=> L-Aspartate 4-semialdehyde + NADH + H+ (R01773, EC 1.1.1.3). Catalysed by homoserine dehydrogenase: hom (HC660_31080). Alternatively: L-Homoserine + NADP+ <=> L-Aspartate 4-semialdehyde + NADPH + H+ (R01775, EC 1.1.1.3). Catalysed by homoserine dehydrogenase: hom.
4) L-Homoserine <=> O-Phospho-L-homoserine. ATP + L-Homoserine <=> ADP + O-Phospho-L-homoserine (R01771, EC 2.7.1.39). Catalysed by homoserine kinase: thrB (HC660_31060).
5) O-Phospho-L-homoserine <=> L-Threonine. O-Phospho-L-homoserine + H2O <=> L-Threonine + Orthophosphate (R01466, EC 4.2.3.1). Catalysed by threonine synthase: thrC (HC660_31070).

Reaction sequence 8 (genes listed for only part of it):
1) Prephenate <=> 3-[(4R)-4-Hydroxycyclohexa-1,5-dien-1-yl]-2-oxopropanoate. Prephenate <=> 3-[(4R)-4-Hydroxycyclohexa-1,5-dien-1-yl]-2-oxopropanoate + CO2 (R10934, EC 4.1.1.100). Catalysed by prephenate decarboxylase: bacA (HC660_36820).
2) 3-[(4R)-4-Hydroxycyclohexa-1,5-dien-1-yl]-2-oxopropanoate <=> 3-[(1E,4R)-4-Hydroxycyclohex-2-en-1-ylidene]-2-oxopropanoate (R11065, EC 5.3.3.19). Catalysed by 3-[(4R)-4-hydroxycyclohexa-1,5-dien-1-yl]-2-oxopropanoate isomerase: bacB (HC660_36810).
3) 3-[(1E,4R)-4-Hydroxycyclohex-2-en-1-ylidene]-2-oxopropanoate => (3E)-3-[(1R,5R,6S)-5-Hydroxy-7-oxabicyclo[4.1.0]heptan-2-ylidene]-2-oxopropanoate. Reaction R11066. No gene is listed for this step.
4) (3E)-3-[(1R,5R,6S)-5-Hydroxy-7-oxabicyclo[4.1.0]heptan-2-ylidene]-2-oxopropanoate <=> 3-[(1R,2S,5R,6S)-5-Hydroxy-7-oxabicyclo[4.1.0]heptan-2-yl]-2-oxopropanoate. (3E)-3-[(1R,5R,6S)-5-Hydroxy-7-oxabicyclo[4.1.0]heptan-2-ylidene]-2-oxopropanoate + NADH + H+ <=> 3-[(1R,2S,5R,6S)-5-Hydroxy-7-oxabicyclo[4.1.0]heptan-2-yl]-2-oxopropanoate + NAD+ (R11067). Catalysed by bacilysin biosynthesis oxidoreductase BacG: bacG (HC660_36760).
5) 3-[(1R,2S,5R,6S)-5-Hydroxy-7-oxabicyclo[4.1.0]heptan-2-yl]-2-oxopropanoate <=> L-Dihydroanticapsin. 3-[(1R,2S,5R,6S)-5-Hydroxy-7-oxabicyclo[4.1.0]heptan-2-yl]-2-oxopropanoate + L-Phenylalanine <=> L-Dihydroanticapsin + Phenylpyruvate (R11068). Catalysed by bacilysin biosynthesis transaminase BacF: bacF (HC660_36770).
6) L-Dihydroanticapsin <=> L-Anticapsin. L-Dihydroanticapsin + NAD+ <=> L-Anticapsin + NADH + H+ (R10917, EC 1.1.1.385). Catalysed by dihydroanticapsin dehydrogenase: bacC (HC660_36800).
7) L-Anticapsin <=> Bacilysin. L-Anticapsin + L-Alanine + ATP <=> Bacilysin + Orthophosphate + ADP (R11064, EC 6.3.2.49). Catalysed by L-alanine-L-anticapsin ligase: bacD (HC660_36790).

Reaction sequence 9:
1) L-Valine <=> 3-Methyl-2-oxobutanoic acid. Reaction R01214 (ilvE, ilvK), as in step 5 of reaction sequence 1.
2) 3-Methyl-2-oxobutanoic acid <=> 2-Dehydropantoate. 5,10-Methylenetetrahydrofolate + 3-Methyl-2-oxobutanoic acid + H2O <=> Tetrahydrofolate + 2-Dehydropantoate (R01226, EC 2.1.2.11). Catalysed by 3-methyl-2-oxobutanoate hydroxymethyltransferase: panB (HC660_21230).
3) 2-Dehydropantoate <=> (R)-Pantoate. (R)-Pantoate + NADP+ <=> 2-Dehydropantoate + NADPH + H+ (R02472, EC 1.1.1.169). Catalysed by 2-dehydropantoate 2-reductase: HC660_15100, HC660_15760.
4) New starting compound: L-Aspartate <=> beta-Alanine. L-Aspartate <=> beta-Alanine + CO2 (R00489, EC 4.1.1.11). Catalysed by aspartate 1-decarboxylase: panD (HC660_21210).
5) (R)-Pantoate + beta-Alanine <=> Pantothenate. ATP + (R)-Pantoate + beta-Alanine <=> AMP + Diphosphate + Pantothenate (R02473, EC 6.3.2.1). Catalysed by pantoate--beta-alanine ligase: panC (HC660_21220).

Reaction sequence 10:
1) 3-Methyl-2-oxobutanoic acid + Acetyl-CoA <=> alpha-Isopropylmalate. alpha-Isopropylmalate + CoA <=> Acetyl-CoA + 3-Methyl-2-oxobutanoic acid + H2O (R01213, EC 2.3.3.13). Catalysed by 2-isopropylmalate synthase: leuA (HC660_26300).
2) alpha-Isopropylmalate <=> (2R,3S)-3-Isopropylmalate. alpha-Isopropylmalate <=> 2-Isopropylmaleate + H2O (R03968, EC 4.2.1.33). Catalysed by 3-isopropylmalate/(R)-2-methylmalate dehydratase large subunit: leuC (HC660_26280); 3-isopropylmalate/(R)-2-methylmalate dehydratase small subunit: leuD (HC660_26270). Then: (2R,3S)-3-Isopropylmalate <=> 2-Isopropylmaleate + H2O (R04001, EC 4.2.1.33). Catalysed by 3-isopropylmalate/(R)-2-methylmalate dehydratase large subunit: leuC; 3-isopropylmalate/(R)-2-methylmalate dehydratase small subunit: leuD.
3) (2R,3S)-3-Isopropylmalate => 4-Methyl-2-oxopentanoate. (2R,3S)-3-Isopropylmalate + NAD+ <=> (2S)-2-Isopropyl-3-oxosuccinate + NADH + H+ (R04426, EC 1.1.1.85). Catalysed by 3-isopropylmalate dehydrogenase: leuB (HC660_26290). Then: 4-Methyl-2-oxopentanoate + CO2 <=> (2S)-2-Isopropyl-3-oxosuccinate (R01652). Non-enzymatic.

Reaction sequence 11:
1) D-Glucose 1-phosphate <=> dTDP-glucose. dTTP + D-Glucose 1-phosphate <=> Diphosphate + dTDP-glucose (R02328, EC 2.7.7.24). Catalysed by glucose-1-phosphate thymidylyltransferase: spsI (HC660_36930).
2) dTDP-glucose <=> dTDP-4-oxo-6-deoxy-D-glucose. dTDP-glucose <=> dTDP-4-oxo-6-deoxy-D-glucose + H2O (R06513, EC 4.2.1.46). Catalysed by dTDP-glucose 4,6-dehydratase: spsJ (HC660_36920).
3) dTDP-4-oxo-6-deoxy-D-glucose <=> dTDP-4-dehydro-beta-L-rhamnose (R06514, EC 5.1.3.13). Catalysed by dTDP-4-dehydrorhamnose 3,5-epimerase: spsL (HC660_36900).
4) dTDP-4-dehydro-beta-L-rhamnose <=> dTDP-L-rhamnose. dTDP-L-rhamnose + NADP+ <=> dTDP-4-dehydro-beta-L-rhamnose + NADPH + H+ (R02777, EC 1.1.1.133). Catalysed by dTDP-4-dehydrorhamnose reductase: spsK (HC660_36910).

Reaction sequence 12:
1) Dimethylallyl diphosphate + Isopentenyl diphosphate <=> Geranyl diphosphate. Dimethylallyl diphosphate + Isopentenyl diphosphate <=> Diphosphate + Geranyl diphosphate (R01658, EC 2.5.1.1). Catalysed by geranylgeranyl diphosphate synthase, type II: HC660_23080.
2) Geranyl diphosphate + Isopentenyl diphosphate <=> trans,trans-Farnesyl diphosphate. Geranyl diphosphate + Isopentenyl diphosphate <=> Diphosphate + trans,trans-Farnesyl diphosphate (R02003, EC 2.5.1.10). Catalysed by geranylgeranyl diphosphate synthase, type II: HC660_23080.
3) trans,trans-Farnesyl diphosphate + Isopentenyl diphosphate <=> Geranylgeranyl diphosphate. trans,trans-Farnesyl diphosphate + Isopentenyl diphosphate <=> Diphosphate + Geranylgeranyl diphosphate (R02061, EC 2.5.1.29). Catalysed by geranylgeranyl diphosphate synthase, type II: HC660_23080.

Reaction sequence 13:
1) D-Glucose 6-phosphate <=> 3-Dehydro-D-glucose 6-phosphate. D-Glucose 6-phosphate + NAD+ <=> 3-Dehydro-D-glucose 6-phosphate + NADH + H+ (R10519, EC 1.1.1.361). Catalysed by glucose-6-phosphate 3-dehydrogenase: ntdC (HC660_11090).
2) 3-Dehydro-D-glucose 6-phosphate <=> Kanosamine 6-phosphate. Kanosamine 6-phosphate + 2-Oxoglutarate <=> 3-Dehydro-D-glucose 6-phosphate + L-Glutamate (R10698, EC 2.6.1.104). Catalysed by 3-dehydro-glucose-6-phosphate---glutamate transaminase: ntdA (HC660_11110).
3) Kanosamine 6-phosphate <=> Kanosamine. Kanosamine 6-phosphate + H2O <=> Kanosamine + Orthophosphate (R10547, EC 3.1.3.92). Catalysed by kanosamine-6-phosphate phosphatase: ntdB (HC660_11100).

Reaction sequence 14:
1) L-Serine <=> O-Acetyl-L-serine. L-Serine + Acetyl-CoA <=> O-Acetyl-L-serine + CoA (R00586, EC 2.3.1.30). Catalysed by serine O-acetyltransferase: cysE (HC660_01200).
2) O-Acetyl-L-serine + Hydrogen sulfide <=> L-Cysteine. O-Acetyl-L-serine + Hydrogen sulfide <=> L-Cysteine + Acetate (R00897, EC 2.5.1.47). Catalysed by cysteine synthase: cysK (HC660_00860), ytkP (HC660_28630).

Reaction sequence 15 (genes listed for only part of it):
1) L-Glutamate <=> L-Glutamyl-tRNA(Glu). Reaction R05578. No gene is listed for this step.
2) L-Glutamyl-tRNA(Glu) <=> (S)-4-Amino-5-oxopentanoate. Reaction R04109 (hemA), as in step 1 of reaction sequence 5.
3) (S)-4-Amino-5-oxopentanoate <=> 5-Aminolevulinate. Reaction R02272 (gsaB, hemL), as in step 2 of reaction sequence 5.
4) 5-Aminolevulinate <=> Porphobilinogen. Reaction R00036 (hemB), as in step 3 of reaction sequence 5.
5) Porphobilinogen <=> Hydroxymethylbilane. Reaction R00084 (hemC), as in step 4 of reaction sequence 5.
6) Hydroxymethylbilane <=> Uroporphyrinogen III. Reaction R03165 (yjjA, hemD, nasF), as in step 5 of reaction sequence 5.
7) Uroporphyrinogen III <=> Coproporphyrinogen III. Uroporphyrinogen III <=> Coproporphyrinogen III + 4 CO2 (R03197, EC 4.1.1.37). Catalysed by uroporphyrinogen decarboxylase: hemE (HC660_10690).
8) Coproporphyrinogen III <=> Protoporphyrinogen IX. Coproporphyrinogen III + 2 S-Adenosyl-L-methionine <=> Protoporphyrinogen IX + 2 CO2 + 2 L-Methionine + 2 5'-Deoxyadenosine (R06895, EC 1.3.98.3). Catalysed by oxygen-independent coproporphyrinogen III oxidase: hemZ (HC660_10400), hemN (HC660_24310).
9) Protoporphyrinogen IX <=> Protoporphyrin. Protoporphyrinogen IX + 3 Oxygen <=> Protoporphyrin + 3 Hydrogen peroxide (R03222, EC 1.3.3.4). Catalysed by protoporphyrinogen/coproporphyrinogen III oxidase: hemY (HC660_10710).
10) Protoporphyrin <=> Heme. Protoporphyrin + Fe2+ <=> Heme + 2 H+ (R00310, EC 4.98.1.1). Catalysed by protoporphyrin/coproporphyrin ferrochelatase: hemH (HC660_10700).

Reaction sequence 16 (genes listed for only part of it):
1) D-Glyceraldehyde 3-phosphate + Pyruvate <=> 1-Deoxy-D-xylulose 5-phosphate. Pyruvate + D-Glyceraldehyde 3-phosphate <=> 1-Deoxy-D-xylulose 5-phosphate + CO2 (R05636, EC 2.2.1.7). Catalysed by 1-deoxy-D-xylulose-5-phosphate synthase: dxs (HC660_23070).
2) 1-Deoxy-D-xylulose 5-phosphate <=> 2-C-Methyl-D-erythritol 4-phosphate. 2-C-Methyl-D-erythritol 4-phosphate + NADP+ <=> 1-Deoxy-D-xylulose 5-phosphate + NADPH + H+ (R05688, EC 1.1.1.267). Catalysed by 1-deoxy-D-xylulose-5-phosphate reductoisomerase: dxr (HC660_17200).
3) 2-C-Methyl-D-erythritol 4-phosphate <=> 4-(Cytidine 5'-diphospho)-2-C-methyl-D-erythritol. 2-C-Methyl-D-erythritol 4-phosphate + CTP <=> 4-(Cytidine 5'-diphospho)-2-C-methyl-D-erythritol + Diphosphate (R05633, EC 2.7.7.60). Catalysed by 2-C-methyl-D-erythritol 4-phosphate cytidylyltransferase: ispF (HC660_01180).
4) 4-(Cytidine 5'-diphospho)-2-C-methyl-D-erythritol <=> 2-Phospho-4-(cytidine 5'-diphospho)-2-C-methyl-D-erythritol. 4-(Cytidine 5'-diphospho)-2-C-methyl-D-erythritol + ATP <=> 2-Phospho-4-(cytidine 5'-diphospho)-2-C-methyl-D-erythritol + ADP (R05634, EC 2.7.1.148). Catalysed by 4-diphosphocytidyl-2-C-methyl-D-erythritol kinase: ispE (HC660_00570).
5) 2-Phospho-4-(cytidine 5'-diphospho)-2-C-methyl-D-erythritol <=> 2-C-Methyl-D-erythritol 2,4-cyclodiphosphate. Reaction R05637. No gene is listed for this step.
6) 2-C-Methyl-D-erythritol 2,4-cyclodiphosphate <=> 1-Hydroxy-2-methyl-2-butenyl 4-diphosphate. 2-C-Methyl-D-erythritol 2,4-cyclodiphosphate + 2 Reduced ferredoxin <=> 1-Hydroxy-2-methyl-2-butenyl 4-diphosphate + H2O + 2 Oxidized ferredoxin (R08689, EC 1.17.7.1). Catalysed by (E)-4-hydroxy-3-methylbut-2-enyl-diphosphate synthase: ispG (HC660_23880). Alternatively: 1-Hydroxy-2-methyl-2-butenyl 4-diphosphate + H2O + Oxidized flavodoxin <=> 2-C-Methyl-D-erythritol 2,4-cyclodiphosphate + Reduced flavodoxin (R10859, EC 1.17.7.3). Catalysed by (E)-4-hydroxy-3-methylbut-2-enyl-diphosphate synthase: ispG.
7) 1-Hydroxy-2-methyl-2-butenyl 4-diphosphate <=> Isopentenyl diphosphate. 1-Hydroxy-2-methyl-2-butenyl 4-diphosphate + 2 Reduced ferredoxin + 2 H+ <=> Isopentenyl diphosphate + 2 Oxidized ferredoxin + H2O (R05884, EC 1.17.7.4). Catalysed by 4-hydroxy-3-methylbut-2-en-1-yl diphosphate reductase: ispH (HC660_23970).
8) Isopentenyl diphosphate <=> Dimethylallyl diphosphate (R01123, EC 5.3.3.2). Catalysed by isopentenyl-diphosphate Delta-isomerase: fni (HC660_21680).

Reaction sequence 17:
1) L-Aspartate <=> 4-Phospho-L-aspartate. Reaction R00480 (thrD, dapG, lysC), as in step 1 of reaction sequence 7.
2) 4-Phospho-L-aspartate <=> L-Aspartate 4-semialdehyde. Reaction R02291 (asd), as in step 2 of reaction sequence 7.
3) L-Aspartate 4-semialdehyde <=> (2S,4S)-4-Hydroxy-2,3,4,5-tetrahydrodipicolinate. L-Aspartate 4-semialdehyde + Pyruvate <=> (2S,4S)-4-Hydroxy-2,3,4,5-tetrahydrodipicolinate + H2O (R10147, EC 4.3.3.7). Catalysed by 4-hydroxy-tetrahydrodipicolinate synthase: dapA (HC660_17420).

This pathway is Biosynthesis of secondary metabolites - Bacillus mojavensis.
KEGG pathway bmoj01110
Class: Pathway map
